One subsystem of Male whole body metabolic reconstruction, Harvey. (Digital-Metabolic-Twin-Centre/gpuGEM), a genome-scale metabolic model of Homo sapiens: 47122 reactions and 439 genes (part 111 of 230).
The model file names no subsystems; reactions are grouped by the subsystem or pathway that their identifiers have in BiGG, VMH, KEGG or MetaCyc, so a group may be only a fragment of its pathway.

reaction | equation | compartment | EC | gene rule | PMID
(continued) ATP5MF and ATP5ME and ATP5PB) or (ATP5MG and NSF and ATP5MC1 and ATP5MF and ATP5PD and ATP5PF and ATP5ME and ATP5PB) or (ATP5MG and NSF and ATP5PD and ATP5PF and ATP5MC2 and ATP5PB and ATP5MF and ATP5ME) or (NSF and ATP5MF and ATP5PB and ATP5PD and ATP5PF and ATP5ME and ATP5MC3 and ATP5MG) or (ATP5MG and ATP5MC2 and NSF and ATP5PD and ATP5MF and ATP5PB and ATP5PF and ATP5ME) or (NSF and ATP5MF and ATP5PB and ATP5PD and ATP5ME and ATP5MC3 and ATP5MG and ATP5PF) or (ATP5MC2 and NSF and ATP5PB and ATP5PD and ATP5ME and ATP5MG and ATP5MF and ATP5PF) or (ATP5MC3 and NSF and ATP5MF and ATP5PB and ATP5PD and ATP5ME and ATP5MG and ATP5PF) or (NSF and ATP5PD and ATP5PF and ATP5ME and ATP5MC3 and ATP5PB and ATP5MG and ATP5MF) or (NSF and ATP5PB and ATP5PF and ATP5PD and ATP5ME and ATP5MC3 and ATP5MG and ATP5MF) or (ATP5MG and NSF and ATP5PD and ATP5MF and ATP5PB and ATP5PF and ATP5MC1 and ATP5ME) or (NSF and ATP5MF and ATP5PB and ATP5PD and ATP5MC1 and ATP5ME and ATP5MG and ATP5PF) or (NSF and ATP5MF and ATP5PB and ATP5PD and ATP5ME and ATP5MG and ATP5PF and ATP5MC3) or (ATP5MG and NSF and ATP5PD and ATP5PF and ATP5MC2 and ATP5MF and ATP5ME and ATP5PB) or (ATP5MG and NSF and ATP5MC1 and ATP5MF and ATP5PB and ATP5PD and ATP5PF and ATP5ME) or (ATP5MG and ATP5MC2 and NSF and ATP5PD and ATP5PF and ATP5MF and ATP5ME and ATP5PB) or (NSF and ATP5PB and ATP5PD and ATP5PF and ATP5ME and ATP5MG and ATP5MC2 and ATP5MF) or (ATP5MG and NSF and ATP5PD and ATP5MF and ATP5PF and ATP5MC2 and ATP5PB and ATP5ME) or (ATP5MC3 and NSF and ATP5PD and ATP5ME and ATP5PB and ATP5MG and ATP5MF and ATP5PF) or (ATP5MG and ATP5MC2 and NSF and ATP5PD and ATP5MF and ATP5PF and ATP5PB and ATP5ME) or (NSF and ATP5PB and ATP5PD and ATP5ME and ATP5MG and ATP5MF and ATP5MC3 and ATP5PF) or (ATP5MC2 and NSF and ATP5PB and ATP5PD and ATP5PF and ATP5ME and ATP5MG and ATP5MF) or (ATP5MG and NSF and ATP5PD and ATP5MF and ATP5PF and ATP5MC3 and ATP5ME and ATP5PB) or (NSF and ATP5PB and ATP5PD and ATP5ME and ATP5MG and ATP5PF and ATP5MC3 and ATP5MF) or (ATP5MG and NSF and ATP5PD and ATP5MF and ATP5PB and ATP5PF and ATP5ME and ATP5MC3) or (ATP5MG and NSF and ATP5PD and ATP5MF and ATP5PB and ATP5PF and ATP5ME and ATP5MC3) or (ATP5MC3 and NSF and ATP5PB and ATP5PD and ATP5ME and ATP5MG and ATP5PF and ATP5MF) or (ATP5MC3 and ATP5MG and NSF and ATP5PD and ATP5MF and ATP5PB and ATP5PF and ATP5ME) or (NSF and ATP5PB and ATP5PD and ATP5MC1 and ATP5ME and ATP5MG and ATP5MF and ATP5PF) or (ATP5MG and NSF and ATP5PD and ATP5MF and ATP5MC3 and ATP5PF and ATP5ME and ATP5PB) or (NSF and ATP5PD and ATP5PF and ATP5ME and ATP5MC3 and ATP5PB and ATP5MG and ATP5MF) or (ATP5MG and NSF and ATP5PD and ATP5MF and ATP5PB and ATP5MC3 and ATP5PF and ATP5ME) or (ATP5MG and NSF and ATP5PD and ATP5PF and ATP5MF and ATP5ME and ATP5MC3 and ATP5PB) or (NSF and ATP5PB and ATP5PD and ATP5ME and ATP5MC3 and ATP5MG and ATP5MF and ATP5PF) or (ATP5MG and ATP5MC2 and NSF and ATP5PD and ATP5PB and ATP5PF and ATP5MF and ATP5ME) or (NSF and ATP5PF and ATP5PB and ATP5PD and ATP5MC1 and ATP5ME and ATP5MG and ATP5MF) or (ATP5MC3 and NSF and ATP5PD and ATP5PF and ATP5ME and ATP5PB and ATP5MG and ATP5MF) or (ATP5MG and ATP5MC2 and NSF and ATP5PD and ATP5MF and ATP5PF and ATP5ME and ATP5PB) or (ATP5MG and NSF and ATP5PD and ATP5PB and ATP5MF and ATP5MC3 and ATP5PF and ATP5ME) or (ATP5MG and NSF and ATP5PD and ATP5MF and ATP5PB and ATP5PF and ATP5MC3 and ATP5ME) or (NSF and ATP5PB and ATP5PD and ATP5PF and ATP5ME and ATP5MG and ATP5MC2 and ATP5MF) or (ATP5MG and NSF and ATP5PD and ATP5PB and ATP5MF and ATP5MC2 and ATP5PF and ATP5ME) or (ATP5MC3 and ATP5MG and NSF and ATP5PD and ATP5MF and ATP5PF and ATP5ME and ATP5PB) or (NSF and ATP5MF and ATP5PD and ATP5ME and ATP5PB and ATP5MG and ATP5MC2 and ATP5PF) or (NSF and ATP5PB and ATP5PD and ATP5PF and ATP5MC1 and ATP5ME and ATP5MG and ATP5MF) or (ATP5MC2 and NSF and ATP5MF and ATP5PB and ATP5PD and ATP5ME and ATP5MG and ATP5PF) or (ATP5MC3 and ATP5MG and NSF and ATP5PD and ATP5PB and ATP5PF and ATP5MF and ATP5ME) or (ATP5MC3 and ATP5MG and NSF and ATP5PD and ATP5MF and ATP5PF and ATP5ME and ATP5PB) or (ATP5MG and NSF and ATP5PD and ATP5PB and ATP5MF and ATP5MC1 and ATP5PF and ATP5ME) or (ATP5MG and NSF and ATP5PD and ATP5MF and ATP5MC2 and ATP5PB and ATP5PF and ATP5ME) or (ATP5MG and NSF and ATP5MC1 and ATP5PD and ATP5PB and ATP5MF and ATP5PF and ATP5ME) or (ATP5MC3 and ATP5MG and NSF and ATP5PD and ATP5MF and ATP5PB and ATP5PF and ATP5ME) or (ATP5MG and NSF and ATP5MC1 and ATP5PD and ATP5MF and ATP5PB and ATP5PF and ATP5ME) or (ATP5MG and NSF and ATP5PD and ATP5MF and ATP5PB and ATP5PF and ATP5MC1 and ATP5ME) or (ATP5MG and NSF and ATP5PD and ATP5MF and ATP5PF and ATP5ME and ATP5MC3 and ATP5PB) or (ATP5MC2 and NSF and ATP5PB and ATP5PD and ATP5PF and ATP5ME and ATP5MG and ATP5MF) or (ATP5MG and NSF and ATP5MC1 and ATP5PD and ATP5PB and ATP5MF and ATP5PF and ATP5ME) or (NSF and ATP5MF and ATP5PB and ATP5PD and ATP5ME and ATP5MC3 and ATP5MG and ATP5PF) or (NSF and ATP5PB and ATP5PD and ATP5ME and ATP5MC3 and ATP5MG and ATP5PF and ATP5MF) or (ATP5MG and NSF and ATP5MC1 and ATP5PB and ATP5PD and ATP5PF and ATP5MF and ATP5ME) or (ATP5MC3 and ATP5MG and NSF and ATP5PD and ATP5PB and ATP5PF and ATP5MF and ATP5ME) or (ATP5MG and NSF and ATP5PD and ATP5MF and ATP5PF and ATP5MC1 and ATP5ME and ATP5PB) or (ATP5MG and NSF and ATP5MC1 and ATP5PB and ATP5MF and ATP5PD and ATP5PF and ATP5ME) or (ATP5MC3 and NSF and ATP5MF and ATP5PD and ATP5PF and ATP5ME and ATP5PB and ATP5MG) or (ATP5MG and NSF and ATP5PD and ATP5PB and ATP5PF and ATP5MF and ATP5MC3 and ATP5ME) or (ATP5MG and NSF and ATP5PD and ATP5MF and ATP5PF and ATP5MC1 and ATP5ME and ATP5PB) or (ATP5MG and NSF and ATP5PD and ATP5PB and ATP5MF and ATP5PF and ATP5ME and ATP5MC3) or (ATP5MG and NSF and ATP5PD and ATP5MF and ATP5MC2 and ATP5PF and ATP5ME and ATP5PB) or (NSF and ATP5PB and ATP5PD and ATP5ME and ATP5MG and ATP5MC2 and ATP5MF and ATP5PF) or (NSF and ATP5MF and ATP5PB and ATP5PD and ATP5PF and ATP5ME and ATP5MG and ATP5MC3) or (ATP5MG and NSF and ATP5PD and ATP5PB and ATP5MF and ATP5MC2 and ATP5PF and ATP5ME) or (ATP5MC2 and NSF and ATP5MF and ATP5PB and ATP5PD and ATP5PF and ATP5ME and ATP5MG) or (NSF and ATP5MF and ATP5PB and ATP5PD and ATP5MC1 and ATP5ME and ATP5MG and ATP5PF) or (NSF and ATP5MF and ATP5PF and ATP5PD and ATP5ME and ATP5PB and ATP5MG and ATP5MC2) or (ATP5MG and NSF and ATP5MC1 and ATP5PD and ATP5MF and ATP5PF and ATP5ME and ATP5PB) or (ATP5MG and NSF and ATP5MC1 and ATP5PD and ATP5PF and ATP5MF and ATP5ME and ATP5PB) or (ATP5MG and NSF and ATP5PD and ATP5PF and ATP5MF and ATP5MC1 and ATP5ME and ATP5PB) or (ATP5MG and NSF and ATP5PD and ATP5MF and ATP5MC1 and ATP5PF and ATP5ME and ATP5PB) or (ATP5MG and NSF and ATP5MC1 and ATP5PD and ATP5PF and ATP5MF and ATP5ME and ATP5PB) or (ATP5MC2 and NSF and ATP5PD and ATP5ME and ATP5PB and ATP5MG and ATP5PF and ATP5MF) or (ATP5MG and NSF and ATP5PD and ATP5MF and ATP5PB and ATP5MC1 and ATP5PF and ATP5ME) or (NSF and ATP5PD and ATP5ME and ATP5MC3 and ATP5PB and ATP5MG and ATP5MF and ATP5PF) or (ATP5MG and NSF and ATP5PD and ATP5MF and ATP5PB and ATP5PF and ATP5MC3 and ATP5ME) or (ATP5MG and ATP5MC2 and NSF and ATP5PD and ATP5PB and ATP5MF and ATP5PF and ATP5ME) or (ATP5MG and NSF and ATP5PD and ATP5PB and ATP5MF and ATP5PF and ATP5MC3 and ATP5ME) or (ATP5MG and NSF and ATP5PD and ATP5PF and ATP5MF and ATP5MC3 and ATP5ME and ATP5PB) or (ATP5MG and ATP5MC2 and NSF and ATP5PD and ATP5MF and ATP5PB and ATP5PF and ATP5ME) or (ATP5MC3 and NSF and ATP5MF and ATP5PB and ATP5PD and ATP5PF and ATP5ME and ATP5MG) or (ATP5MG and NSF and ATP5PD and ATP5PB and ATP5PF and ATP5MF and ATP5ME and ATP5MC3) or (ATP5MC3 and NSF and ATP5PB and ATP5PD and ATP5ME and ATP5MG and ATP5MF and ATP5PF) or (ATP5MC3 and ATP5MG and NSF and ATP5PD and ATP5MF and ATP5PB and ATP5PF and ATP5ME) or (ATP5MC2 and NSF and ATP5PD and ATP5ME and ATP5PB and ATP5MG and ATP5MF and ATP5PF) or (NSF and ATP5PB and ATP5PD and ATP5MC1 and ATP5ME and ATP5MG and ATP5PF and ATP5MF) or (NSF and ATP5MF and ATP5PD and ATP5ME and ATP5MC3 and ATP5PB and ATP5MG and ATP5PF) or (ATP5MG and NSF and ATP5PD and ATP5MC2 and ATP5MF and ATP5PF and ATP5ME and ATP5PB) or (NSF and ATP5PF and ATP5PB and ATP5PD and ATP5ME and ATP5MG and ATP5MC3 and ATP5MF) or (ATP5MG and NSF and ATP5PD and ATP5PB and ATP5PF and ATP5MC2 and ATP5MF and ATP5ME) or (ATP5MC3 and ATP5MG and NSF and ATP5PD and ATP5MF and ATP5PF and ATP5ME and ATP5PB) or (ATP5MG and NSF and ATP5MC1 and ATP5MF and ATP5PB and ATP5PD and ATP5PF and ATP5ME) or (ATP5MC3 and ATP5MG and NSF and ATP5PD and ATP5MF and ATP5PF and ATP5ME and ATP5PB) or (ATP5MC3 and NSF and ATP5MF and ATP5PD and ATP5ME and ATP5PB and ATP5MG and ATP5PF) or (ATP5MG and ATP5MC2 and NSF and ATP5PD and ATP5PB and ATP5MF and ATP5PF and ATP5ME) or (NSF and ATP5MF and ATP5PD and ATP5ME and ATP5MC3 and ATP5PB and ATP5MG and ATP5PF) or (NSF and ATP5MF and ATP5PD and ATP5MC1 and ATP5ME and ATP5PB and ATP5MG and ATP5PF) or (NSF and ATP5MF and ATP5PD and ATP5MC1 and ATP5ME and ATP5PB and ATP5MG and ATP5PF) or (NSF and ATP5PB and ATP5PD and ATP5ME and ATP5MG and ATP5MF and ATP5MC3 and ATP5PF) or (ATP5MG and NSF and ATP5PD and ATP5MF and ATP5PF and ATP5PB and ATP5ME and ATP5MC3) or (ATP5MG and NSF and ATP5PD and ATP5MF and ATP5PB and ATP5PF and ATP5ME and ATP5MC3) or (ATP5MG and NSF and ATP5PD and ATP5PB and ATP5MF and ATP5PF and ATP5ME and ATP5MC3) or (NSF and ATP5PB and ATP5PD and ATP5MC1 and ATP5ME and ATP5MG and ATP5MF and ATP5PF) or (ATP5MG and NSF and ATP5MC1 and ATP5PD and ATP5PB and ATP5PF and ATP5MF and ATP5ME) or (ATP5MC2 and NSF and ATP5MF and ATP5PD and ATP5ME and ATP5PB and ATP5MG and ATP5PF) or (NSF and ATP5PB and ATP5PD and ATP5ME and ATP5MC3 and ATP5MG and ATP5MF and ATP5PF) or (ATP5MG and NSF and ATP5PD and ATP5PF and ATP5MF and ATP5PB and ATP5MC1 and ATP5ME) or (NSF and ATP5PB and ATP5PD and ATP5PF and ATP5ME and ATP5MC3 and ATP5MG and ATP5MF) or (NSF and ATP5PD and ATP5ME and ATP5PB and ATP5MG and ATP5MC2 and ATP5MF and ATP5PF) or (NSF and ATP5MF and ATP5PB and ATP5PD and ATP5ME and ATP5MG and ATP5PF and ATP5MC3) or (ATP5MG and ATP5MC2 and NSF and ATP5PD and ATP5MF and ATP5PF and ATP5ME and ATP5PB) or (ATP5MG and NSF and ATP5PD and ATP5PF and ATP5MF and ATP5MC2 and ATP5ME and ATP5PB) or (NSF and ATP5PB and ATP5PD and ATP5MC1 and ATP5ME and ATP5MG and ATP5MF and ATP5PF) or (NSF and ATP5MF and ATP5PB and ATP5PD and ATP5PF and ATP5ME and ATP5MG and ATP5MC2) or (ATP5MG and NSF and ATP5PD and ATP5MF and ATP5PB and ATP5MC3 and ATP5PF and ATP5ME) or (ATP5MC3 and NSF and ATP5PD and ATP5PF and ATP5ME and ATP5PB and ATP5MG and ATP5MF) or (NSF and ATP5MF and ATP5PB and ATP5PD and ATP5PF and ATP5ME and ATP5MC3 and ATP5MG) or (NSF and ATP5MF and ATP5PD and ATP5ME and ATP5PB and ATP5MG and ATP5MC2 and ATP5PF) or (ATP5MG and NSF and ATP5MC1 and ATP5MF and ATP5PD and ATP5PF and ATP5ME and ATP5PB) or (ATP5MG and ATP5MC2 and NSF and ATP5PD and ATP5MF and ATP5PB and ATP5PF and ATP5ME) or (ATP5MG and NSF and ATP5PD and ATP5PB and ATP5MF and ATP5MC3 and ATP5PF and ATP5ME) or (ATP5MG and ATP5MC2 and NSF and ATP5PD and ATP5PB and ATP5PF and ATP5MF and ATP5ME) or (ATP5MC3 and NSF and ATP5PB and ATP5PD and ATP5ME and ATP5MG and ATP5MF and ATP5PF) or (ATP5MG and NSF and ATP5MC1 and ATP5PD and ATP5PB and ATP5MF and ATP5PF and ATP5ME) or (ATP5MG and NSF and ATP5MC1 and ATP5PD and ATP5MF and ATP5PB and ATP5PF and ATP5ME) or (ATP5MG and NSF and ATP5MC1 and ATP5PB and ATP5MF and ATP5PD and ATP5PF and ATP5ME) or (ATP5MG and NSF and ATP5PD and ATP5PB and ATP5MC2 and ATP5PF and ATP5MF and ATP5ME) or (NSF and ATP5PB and ATP5PF and ATP5PD and ATP5ME and ATP5MG and ATP5MC2 and ATP5MF) or (ATP5MC3 and ATP5MG and NSF and ATP5PD and ATP5MF and ATP5PF and ATP5ME and ATP5PB) or (ATP5MC3 and ATP5MG and NSF and ATP5PD and ATP5PB and ATP5MF and ATP5PF and ATP5ME) or (ATP5MG and NSF and ATP5PD and ATP5PF and ATP5PB and ATP5MF and ATP5ME and ATP5MC3) or (ATP5MC2 and NSF and ATP5PF and ATP5PB and ATP5PD and ATP5ME and ATP5MG and ATP5MF) or (NSF and ATP5MF and ATP5PD and ATP5MC1 and ATP5ME and ATP5PB and ATP5MG and ATP5PF) or (ATP5MG and NSF and ATP5MC1 and ATP5MF and ATP5PF and ATP5PB and ATP5PD and ATP5ME) or (NSF and ATP5PF and ATP5PB and ATP5PD and ATP5ME and ATP5MG and ATP5MC2 and ATP5MF) or (ATP5MG and NSF and ATP5MC1 and ATP5PD and ATP5MF and ATP5PF and ATP5ME and ATP5PB) or (ATP5MG and NSF and ATP5PD and ATP5PF and ATP5PB and ATP5MF and ATP5MC1 and ATP5ME) or (ATP5MG and NSF and ATP5MC1 and ATP5PD and ATP5MF and ATP5PB and ATP5PF and ATP5ME) or (ATP5MC3 and ATP5MG and NSF and ATP5PD and ATP5MF and ATP5PF and ATP5ME and ATP5PB) or (ATP5MC3 and ATP5MG and NSF and ATP5PD and ATP5PB and ATP5MF and ATP5PF and ATP5ME)or (ATP5MG and NSF and ATP5PD and ATP5PF and ATP5MF and ATP5MC3 and ATP5ME and ATP5PB) or (NSF and ATP5PB and ATP5PD and ATP5ME and ATP5MC3 and ATP5MG and ATP5MF and ATP5PF) or (ATP5MG and NSF and ATP5PD and ATP5MF and ATP5MC2 and ATP5PF and ATP5ME and ATP5PB) or (ATP5MG and NSF and ATP5MC1 and ATP5PD and ATP5MF and ATP5PB and ATP5PF and ATP5ME) or (ATP5MG and NSF and ATP5MC1 and ATP5PB and ATP5PD and ATP5MF and ATP5PF and ATP5ME) or (ATP5MG and NSF and ATP5PD and ATP5MF and ATP5PF and ATP5ME and ATP5MC3 and ATP5PB) or (ATP5MC3 and ATP5MG and NSF and ATP5PD and ATP5MF and ATP5PF and ATP5ME and ATP5PB) or (ATP5MC2 and NSF and ATP5MF and ATP5PB and ATP5PD and ATP5ME and ATP5MG and ATP5PF) or (NSF and ATP5PD and ATP5ME and ATP5PB and ATP5MG and ATP5MC2 and ATP5PF and ATP5MF) or (ATP5MG and NSF and ATP5PD and ATP5MF and ATP5PF and ATP5MC1 and ATP5ME and ATP5PB) or (ATP5MG and NSF and ATP5MC1 and ATP5PD and ATP5MF and ATP5PF and ATP5ME and ATP5PB) or (ATP5MG and NSF and ATP5PD and ATP5MF and ATP5PF and ATP5ME and ATP5MC3 and ATP5PB) or (ATP5MG and NSF and ATP5PD and ATP5MC2 and ATP5PB and ATP5MF and ATP5PF and ATP5ME) or (ATP5MC3 and NSF and ATP5PB and ATP5PF and ATP5PD and ATP5ME and ATP5MG and ATP5MF) or (ATP5MG and NSF and ATP5MC1 and ATP5PD and ATP5MF and ATP5PF and ATP5ME and ATP5PB) or (ATP5MC3 and NSF and ATP5PB and ATP5PD and ATP5PF and ATP5ME and ATP5MG and ATP5MF) or (ATP5MC2 and NSF and ATP5PD and ATP5ME and ATP5PB and ATP5MG and ATP5PF and ATP5MF) or (ATP5MG and NSF and ATP5PD and ATP5MF and ATP5PB and ATP5PF and ATP5ME and ATP5MC3) or (ATP5MG and NSF and ATP5PD and ATP5MF and ATP5MC2 and ATP5PF and ATP5ME and ATP5PB) or (ATP5MG and ATP5MC2 and NSF and ATP5PD and ATP5MF and ATP5PF and ATP5ME and ATP5PB) or (ATP5MG and NSF and ATP5PD and ATP5MF and ATP5PB and ATP5PF and ATP5MC1 and ATP5ME) or (NSF and ATP5PB and ATP5PD and ATP5PF and ATP5ME and ATP5MG and ATP5MF and ATP5MC3) or (ATP5MG and NSF and ATP5PD and ATP5PB and ATP5MF and ATP5PF and ATP5ME and ATP5MC3) or (ATP5MC2 and NSF and ATP5PF and ATP5PD and ATP5ME and ATP5PB and ATP5MG and ATP5MF) or (NSF and ATP5PB and ATP5PD and ATP5ME and ATP5MC3 and ATP5MG and ATP5PF and ATP5MF) or (ATP5MG and ATP5MC2 and NSF and ATP5PD and ATP5PB and ATP5MF and ATP5PF and ATP5ME) or (ATP5MG and ATP5MC2 and NSF and ATP5PD and ATP5MF and ATP5PB and ATP5PF and ATP5ME) or (ATP5MG and NSF and ATP5PD and ATP5PF and ATP5MF and ATP5MC1 and ATP5ME and ATP5PB) or (ATP5MG and NSF and ATP5MC1 and ATP5PD and ATP5MF and ATP5PF and ATP5ME and ATP5PB) or (ATP5MG and NSF and ATP5MC1 and ATP5MF and ATP5PB and ATP5PD and ATP5PF and ATP5ME) or (NSF and ATP5PB and ATP5PD and ATP5ME and ATP5MG and ATP5PF and ATP5MC3 and ATP5MF) or (ATP5MG and NSF and ATP5MC1 and ATP5PD and ATP5MF and ATP5PB and ATP5PF and ATP5ME) or (NSF and ATP5PD and ATP5ME and ATP5PB and ATP5MG and ATP5MC2 and ATP5PF and ATP5MF) or (ATP5MC3 and ATP5MG and NSF and ATP5PD and ATP5PF and ATP5PB and ATP5MF and ATP5ME) or (ATP5MG and NSF and ATP5MC1 and ATP5PB and ATP5MF and ATP5PD and ATP5PF and ATP5ME) or (NSF and ATP5PB and ATP5PD and ATP5PF and ATP5ME and ATP5MC3 and ATP5MG and ATP5MF) or (NSF and ATP5PF and ATP5PB and ATP5PD and ATP5MC1 and ATP5ME and ATP5MG and ATP5MF) or (ATP5MG and NSF and ATP5PD and ATP5MF and ATP5PB and ATP5PF and ATP5MC2 and ATP5ME) or (ATP5MG and NSF and ATP5PD and ATP5PF and ATP5MF and ATP5PB and ATP5MC3 and ATP5ME) or (ATP5MG and NSF and ATP5PD and ATP5MF and ATP5PB and ATP5PF and ATP5MC3 and ATP5ME) or (NSF and ATP5PD and ATP5PF and ATP5ME and ATP5PB and ATP5MG and ATP5MF and ATP5MC3) or (NSF and ATP5MF and ATP5PD and ATP5ME and ATP5PB and ATP5MG and ATP5MC2 and ATP5PF) or (NSF and ATP5MF and ATP5PF and ATP5PB and ATP5PD and ATP5ME and ATP5MG and ATP5MC3) or (NSF and ATP5PB and ATP5PD and ATP5ME and ATP5MG and ATP5MC2 and ATP5PF and ATP5MF) or (ATP5MC2 and NSF and ATP5MF and ATP5PB and ATP5PD and ATP5ME and ATP5MG and ATP5PF) or (ATP5MC3 and NSF and ATP5PB and ATP5PF and ATP5PD and ATP5ME and ATP5MG and ATP5MF) or (NSF and ATP5PB and ATP5PD and ATP5MC1 and ATP5ME and ATP5MG and ATP5MF and ATP5PF) or (ATP5MG and NSF and ATP5PD and ATP5PB and ATP5PF and ATP5MF and ATP5MC1 and ATP5ME) or (NSF and ATP5PB and ATP5PD and ATP5ME and ATP5MG and ATP5MC2 and ATP5MF and ATP5PF) or (NSF and ATP5MF and ATP5PB and ATP5PD and ATP5MC1 and ATP5ME and ATP5MG and ATP5PF) or (ATP5MG and NSF and ATP5PD and ATP5MF and ATP5PF and ATP5MC3 and ATP5ME and ATP5PB) or (NSF and ATP5PD and ATP5ME and ATP5PB and ATP5MG and ATP5MC2 and ATP5MF and ATP5PF) or (ATP5MG and NSF and ATP5PD and ATP5PB and ATP5PF and ATP5MF and ATP5MC1 and ATP5ME) or (ATP5MG and NSF and ATP5MC1 and ATP5MF and ATP5PB and ATP5PD and ATP5PF and ATP5ME) or (NSF and ATP5MF and ATP5PB and ATP5PD and ATP5ME and ATP5MG and ATP5PF and ATP5MC3) or (NSF and ATP5PB and ATP5PD and ATP5MC1 and ATP5ME and ATP5MG and ATP5MF and ATP5PF) or (ATP5MG and NSF and ATP5MC1 and ATP5MF and ATP5PF and ATP5PD and ATP5ME and ATP5PB) or (ATP5MG and NSF and ATP5PD and ATP5PB and ATP5MC2 and ATP5MF and ATP5PF and ATP5ME) or (NSF and ATP5PB and ATP5PD and ATP5PF and ATP5ME and ATP5MG and ATP5MF and ATP5MC3) or (ATP5MC2 and NSF and ATP5PF and ATP5PD and ATP5ME and ATP5PB and ATP5MG and ATP5MF) or (ATP5MG and NSF and ATP5MC1 and ATP5MF and ATP5PB and ATP5PD and ATP5PF and ATP5ME) or (NSF and ATP5PB and ATP5PD and ATP5ME and ATP5MC3 and ATP5MG and ATP5MF and ATP5PF) or (NSF and ATP5PB and ATP5PD and ATP5MC1 and ATP5ME and ATP5MG and ATP5PF and ATP5MF) or (ATP5MG and NSF and ATP5PD and ATP5MF and ATP5PF and ATP5ME and ATP5MC3 and ATP5PB) or (ATP5MG and NSF and ATP5PD and ATP5MC2 and ATP5MF and ATP5PF and ATP5ME and ATP5PB) or (ATP5MG and NSF and ATP5MC1 and ATP5PD and ATP5MF and ATP5PF and ATP5ME and ATP5PB) or (NSF and ATP5PB and ATP5PD and ATP5ME and ATP5MG and ATP5MC2 and ATP5MF and ATP5PF) or (NSF and ATP5MF and ATP5PF and ATP5PD and ATP5ME and ATP5MC3 and ATP5PB and ATP5MG) or (ATP5MC3 and NSF and ATP5PF and ATP5PB and ATP5PD and ATP5ME and ATP5MG and ATP5MF) or (NSF and ATP5PB and ATP5PD and ATP5ME and ATP5MG and ATP5PF and ATP5MC3 and ATP5MF) or (ATP5MC3 and NSF and ATP5PD and ATP5ME and ATP5PB and ATP5MG and ATP5PF and ATP5MF) or (ATP5MG and NSF and ATP5MC1 and ATP5PD and ATP5MF and ATP5PB and ATP5PF and ATP5ME) or (ATP5MG and ATP5MC2 and NSF and ATP5PD and ATP5PB and ATP5MF and ATP5PF and ATP5ME) or (ATP5MG and ATP5MC2 and NSF and ATP5PD and ATP5MF and ATP5PF and ATP5ME and ATP5PB) or (ATP5MC2 and NSF and ATP5PB and ATP5PD and ATP5ME and ATP5MG and ATP5PF and ATP5MF) or (NSF and ATP5MF and ATP5PF and ATP5PD and ATP5MC1 and ATP5ME and ATP5PB and ATP5MG) or (ATP5MG and NSF and ATP5PD and ATP5MF and ATP5PF and ATP5MC3 and ATP5ME and ATP5PB) or (ATP5MG and ATP5MC2 and NSF and ATP5PD and ATP5MF and ATP5PB and ATP5PF and ATP5ME) or (ATP5MG and ATP5MC2 and NSF and ATP5PD and ATP5PB and ATP5PF and ATP5MF and ATP5ME) or (ATP5MC3 and ATP5MG and NSF and ATP5PD and ATP5PB and ATP5MF and ATP5PF and ATP5ME) or (ATP5MC3 and NSF and ATP5MF and ATP5PB and ATP5PD and ATP5ME and ATP5MG and ATP5PF) or (NSF and ATP5PB and ATP5PD and ATP5ME and ATP5MC3 and ATP5MG and ATP5PF and ATP5MF) or (NSF and ATP5PF and ATP5PD and ATP5ME and ATP5PB and ATP5MG and ATP5MC3 and ATP5MF) or (ATP5MC2 and NSF and ATP5PD and ATP5PF and ATP5ME and ATP5PB and ATP5MG and ATP5MF) or (ATP5MG and NSF and ATP5PD and ATP5MF and ATP5PB and ATP5PF and ATP5MC3 and ATP5ME) or (NSF and ATP5MF and ATP5PB and ATP5PF and ATP5PD and ATP5ME and ATP5MG and ATP5MC3) or (NSF and ATP5PD and ATP5ME and ATP5PB and ATP5MG and ATP5PF and ATP5MC3 and ATP5MF) or (ATP5MG and NSF and ATP5PD and ATP5MF and ATP5PB and ATP5MC1 and ATP5PF and ATP5ME) or (ATP5MC2 and NSF and ATP5MF and ATP5PB and ATP5PD and ATP5ME and ATP5MG and ATP5PF) or (ATP5MG and NSF and ATP5PD and ATP5PB and ATP5MF and ATP5PF and ATP5ME and ATP5MC3) or (NSF and ATP5MF and ATP5PB and ATP5PD and ATP5ME and ATP5MG and ATP5MC2 and ATP5PF) or (NSF and ATP5PB and ATP5PD and ATP5ME and ATP5MG and ATP5MC3 and ATP5MF and ATP5PF) or (ATP5MG and NSF and ATP5PD and ATP5MF and ATP5MC2 and ATP5PB and ATP5PF and ATP5ME) or (ATP5MG and NSF and ATP5PD and ATP5PF and ATP5MF and ATP5MC1 and ATP5ME and ATP5PB) or (ATP5MG and NSF and ATP5MC1 and ATP5PD and ATP5PF and ATP5MF and ATP5PB and ATP5ME) or (NSF and ATP5MF and ATP5PD and ATP5PF and ATP5ME and ATP5MC3 and ATP5PB and ATP5MG) or (ATP5MG and NSF and ATP5MC1 and ATP5PD and ATP5MF and ATP5PB and ATP5PF and ATP5ME) or (ATP5MG and NSF and ATP5PD and ATP5MF and ATP5PB and ATP5PF and ATP5ME and ATP5MC3) or (NSF and ATP5PD and ATP5PF and ATP5ME and ATP5PB and ATP5MG and ATP5MC2 and ATP5MF) or (ATP5MC2 and NSF and ATP5MF and ATP5PD and ATP5ME and ATP5PB and ATP5MG and ATP5PF) or (ATP5MG and NSF and ATP5MC1 and ATP5MF and ATP5PB and ATP5PD and ATP5PF and ATP5ME) or (ATP5MC3 and NSF and ATP5PB and ATP5PD and ATP5ME and ATP5MG and ATP5PF and ATP5MF) or (ATP5MG and NSF and ATP5PD and ATP5PB and ATP5MF and ATP5PF and ATP5ME and ATP5MC3) or (ATP5MG and NSF and ATP5PD and ATP5MF and ATP5MC1 and ATP5PF and ATP5ME and ATP5PB) or (ATP5MG and ATP5MC2 and NSF and ATP5PD and ATP5MF and ATP5PB and ATP5PF and ATP5ME) or (ATP5MG and NSF and ATP5PD and ATP5MF and ATP5PF and ATP5ME and ATP5MC3 and ATP5PB) or (ATP5MC2 and NSF and ATP5PB and ATP5PD and ATP5ME and ATP5MG and ATP5MF and ATP5PF) or (ATP5MC3 and NSF and ATP5PB and ATP5PD and ATP5ME and ATP5MG and ATP5MF and ATP5PF) or (ATP5MC3 and NSF and ATP5MF and ATP5PD and ATP5ME and ATP5PB and ATP5MG and ATP5PF) or (ATP5MG and NSF and ATP5MC1 and ATP5PF and ATP5MF and ATP5PB and ATP5PD and ATP5ME) or (ATP5MG and NSF and ATP5MC1 and ATP5MF and ATP5PD and ATP5PF and ATP5ME and ATP5PB) or (NSF and ATP5MF and ATP5PF and ATP5PB and ATP5PD and ATP5ME and ATP5MC3 and ATP5MG) or (ATP5MG and NSF and ATP5MC1 and ATP5PD and ATP5PB and ATP5PF and ATP5MF and ATP5ME) or (NSF and ATP5PF and ATP5PB and ATP5PD and ATP5ME and ATP5MC3 and ATP5MG and ATP5MF) or (ATP5MG and NSF and ATP5PD and ATP5MC2 and ATP5PB and ATP5PF and ATP5MF and ATP5ME) or (ATP5MG and NSF and ATP5PD and ATP5MF and ATP5PB and ATP5PF and ATP5ME and ATP5MC3) or (ATP5MC3 and NSF and ATP5MF and ATP5PB and ATP5PD and ATP5PF and ATP5ME and ATP5MG) or (NSF and ATP5MF and ATP5PB and ATP5PF and ATP5PD and ATP5ME and ATP5MC3 and ATP5MG) or (ATP5MG and NSF and ATP5PD and ATP5MF and ATP5PB and ATP5PF and ATP5MC3 and ATP5ME) or (ATP5MC3 and ATP5MG and NSF and ATP5PD and ATP5PF and ATP5MF and ATP5ME and ATP5PB) or (ATP5MG and NSF and ATP5PD and ATP5PB and ATP5PF and ATP5MF and ATP5MC1 and ATP5ME) or (NSF and ATP5MF and ATP5PB and ATP5PD and ATP5ME and ATP5MG and ATP5PF and ATP5MC3) or (ATP5MG and NSF and ATP5MC1 and ATP5PD and ATP5PB and ATP5PF and ATP5MF and ATP5ME) or (NSF and ATP5PB and ATP5PD and ATP5PF and ATP5ME and ATP5MG and ATP5MC2 and ATP5MF) or (NSF and ATP5PD and ATP5PF and ATP5MC1 and ATP5ME and ATP5PB and ATP5MG and ATP5MF) or (NSF and ATP5PD and ATP5ME and ATP5PB and ATP5MG and ATP5MC2 and ATP5MF and ATP5PF) or (ATP5MC2 and NSF and ATP5PB and ATP5PD and ATP5ME and ATP5MG and ATP5MF and ATP5PF) or (ATP5MC3 and ATP5MG and NSF and ATP5PD and ATP5MF and ATP5PF and ATP5ME and ATP5PB) or (ATP5MG and NSF and ATP5MC1 and ATP5PB and ATP5PF and ATP5MF and ATP5PD and ATP5ME) or (ATP5MG and NSF and ATP5MC1 and ATP5PD and ATP5MF and ATP5PB and ATP5PF and ATP5ME) or (ATP5MG and NSF and ATP5PD and ATP5PB and ATP5PF and ATP5MF and ATP5MC3 and ATP5ME) or (NSF and ATP5PB and ATP5PD and ATP5ME and ATP5MG and ATP5MC2 and ATP5PF and ATP5MF) or (ATP5MG and NSF and ATP5PD and ATP5MF and ATP5MC2 and ATP5PF and ATP5ME and ATP5PB) or (NSF and ATP5MF and ATP5PB and ATP5PD and ATP5ME and ATP5MC3 and ATP5MG and ATP5PF) or (NSF and ATP5MF and ATP5PD and ATP5ME and ATP5MC3 and ATP5PB and ATP5MG and ATP5PF) or (NSF and ATP5MF and ATP5PF and ATP5PD and ATP5ME and ATP5PB and ATP5MG and ATP5MC3) or (ATP5MG and NSF and ATP5PD and ATP5PB and ATP5PF and ATP5MF and ATP5MC2 and ATP5ME) or (ATP5MC3 and NSF and ATP5PD and ATP5ME and ATP5PB and ATP5MG and ATP5MF and ATP5PF) or (ATP5MG and ATP5MC2 and NSF and ATP5PD and ATP5MF and ATP5PB and ATP5PF and ATP5ME) or (NSF and ATP5PB and ATP5PD and ATP5ME and ATP5MC3 and ATP5MG and ATP5MF and ATP5PF) or (ATP5MG and NSF and ATP5PD and ATP5MF and ATP5MC2 and ATP5PB and ATP5PF and ATP5ME) or (ATP5MC3 and ATP5MG and NSF and ATP5PD and ATP5PB and ATP5PF and ATP5MF and ATP5ME) or (ATP5MC3 and ATP5MG and NSF and ATP5PD and ATP5PF and ATP5MF and ATP5ME and ATP5PB) or (ATP5MG and NSF and ATP5PD and ATP5PB and ATP5MF and ATP5PF and ATP5MC1 and ATP5ME) or (NSF and ATP5PB and ATP5PD and ATP5PF and ATP5MC1 and ATP5ME and ATP5MG and ATP5MF) or (ATP5MC2 and NSF and ATP5PD and ATP5ME and ATP5PB and ATP5MG and ATP5MF and ATP5PF) or (ATP5MC2 and NSF and ATP5MF and ATP5PB and ATP5PD and ATP5ME and ATP5MG and ATP5PF) or (ATP5MG and NSF and ATP5PD and ATP5PB and ATP5MF and ATP5MC1 and ATP5PF and ATP5ME) or (ATP5MG and NSF and ATP5MC1 and ATP5MF and ATP5PB and ATP5PF and ATP5PD and ATP5ME) or (ATP5MC3 and ATP5MG and NSF and ATP5PD and ATP5PF and ATP5MF and ATP5PB and ATP5ME) or (NSF and ATP5PB and ATP5PD and ATP5ME and ATP5MG and ATP5MC2 and ATP5MF and ATP5PF)or (ATP5MC3 and ATP5MG and NSF and ATP5PD and ATP5PB and ATP5PF and ATP5MF and ATP5ME) or (ATP5MG and NSF and ATP5PD and ATP5MF and ATP5PF and ATP5ME and ATP5MC3 and ATP5PB) or (NSF and ATP5PB and ATP5PF and ATP5PD and ATP5MC1 and ATP5ME and ATP5MG and ATP5MF) or (ATP5MG and NSF and ATP5MC1 and ATP5PD and ATP5MF and ATP5PF and ATP5ME and ATP5PB) or (ATP5MG and NSF and ATP5PD and ATP5MF and ATP5PB and ATP5PF and ATP5MC1 and ATP5ME) or (NSF and ATP5MF and ATP5PB and ATP5PD and ATP5MC1 and ATP5ME and ATP5MG and ATP5PF) or (ATP5MG and ATP5MC2 and NSF and ATP5PD and ATP5PB and ATP5MF and ATP5PF and ATP5ME)) and (ATP5PO and ATP5MGL and DMAC2L) | -
Agland_ATPtm | Agland_adp [cytosol] + Agland_atp [mitochondrion] → Agland_atp [cytosol] + Agland_adp [mitochondrion] | several | - | SLC25A4 or SLC25A6 or SLC25A5 | -
Agland_4PYRDX | Agland_h2o [cytosol] + Agland_atp [cytosol] + Agland_4pyrdx [cytosol] → Agland_h [cytosol] + Agland_adp [cytosol] + Agland_pi [cytosol] + Agland_4pyrdx [extracellular space] | several | - | - | -
Agland_PYRt2p | Agland_h [cytosol] + Agland_pyr [cytosol] ⇌ Agland_h [compartment x] + Agland_pyr [compartment x] | several | - | SLC16A1 or SLC16A7 | -
Agland_r2516 | Agland_h [compartment x] + Agland_lac_L [compartment x] ⇌ Agland_h [cytosol] + Agland_lac_L [cytosol] | several | - | SLC16A1 | -
Agland_SERtN1 | Agland_h [cytosol] + 2 Agland_na1 [extracellular space] + Agland_ser_L [extracellular space] ⇌ Agland_h [extracellular space] + 2 Agland_na1 [cytosol] + Agland_ser_L [cytosol] | several | - | SLC38A5 | -
Agland_ASPt6 | Agland_h [extracellular space] + 3 Agland_na1 [extracellular space] + Agland_k [cytosol] + Agland_asp_L [extracellular space] → Agland_h [cytosol] + 3 Agland_na1 [cytosol] + Agland_asp_L [cytosol] + Agland_k [extracellular space] | several | - | SLC1A6 or SLC1A1 or SLC1A3 or SLC1A2 or SLC1A7 | -
Agland_THD1m | Agland_nadp [mitochondrion] + Agland_h [cytosol] + Agland_nadh [mitochondrion] → Agland_h [mitochondrion] + Agland_nadph [mitochondrion] + Agland_nad [mitochondrion] | several | - | NNT or NNT | -
Agland_NADH2_u10m | 5 Agland_h [mitochondrion] + Agland_nadh [mitochondrion] + Agland_q10 [mitochondrion] → Agland_nad [mitochondrion] + Agland_q10h2 [mitochondrion] + 4 Agland_h [compartment i] | several | - | (NDUFB9 and NDUFS2 and NDUFS1 and NDUFA6 and NDUFA12 and NDUFB3 and NDUFB4 and NDUFS6 and NDUFC2 and NDUFA3 and NDUFA1 and NDUFS7 and NDUFS8 and NDUFB6 and NDUFC1 and NDUFA10 and NDUFS5 and NDUFB10 and MT-ND3 and TUSC3 and NDUFS3 and MT-ND6 and MT-ND4L and NDUFB1 and NDUFA7 and NDUFV1 and NDUFA5 and MT-ND4 and COXFA4 and NDUFA13 and NDUFB8 and NDUFA9 and NDUFA11 and NDUFB5 and NDUFS4 and NDUFB7 and MT-ND2 and NDUFA2 and NDUFA8 and NDUFB2 and MT-ND1 and NDUFV3 and NDUFAB1 and NDUFV2 and MT-ND5) or (NDUFB9 and NDUFS2 and NDUFS1 and NDUFA12 and NDUFA6 and NDUFB3 and NDUFB4 and NDUFS6 and NDUFA3 and NDUFC2 and NDUFA1 and NDUFS7 and NDUFS8 and TUSC3 and NDUFC1 and NDUFV3 and NDUFA10 and NDUFS5 and NDUFB10 and MT-ND3 and NDUFS3 and MT-ND6 and NDUFB6 and MT-ND4L and NDUFB1 and NDUFA7 and NDUFA5 and NDUFV1 and MT-ND4 and COXFA4 and NDUFA13 and NDUFB8 and NDUFA9 and NDUFA11 and NDUFB5 and NDUFS4 and MT-ND2 and NDUFB7 and NDUFA2 and NDUFA8 and NDUFB2 and NDUFAB1 and MT-ND1 and MT-ND5 and NDUFV2) or (NDUFB9 and NDUFS2 and NDUFS1 and NDUFA12 and NDUFA6 and NDUFB3 and NDUFB4 and NDUFS6 and NDUFC2 and NDUFA3 and NDUFS7 and NDUFA1 and NDUFS8 and TUSC3 and NDUFB6 and NDUFC1 and NDUFA10 and NDUFS5 and NDUFB10 and MT-ND3 and NDUFS3 and MT-ND6 and MT-ND4L and NDUFB1 and NDUFA7 and NDUFA5 and NDUFV1 and MT-ND4 and COXFA4 and NDUFA13 and NDUFB8 and NDUFA9 and NDUFB5 and NDUFA11 and NDUFS4 and MT-ND2 and NDUFB7 and NDUFA2 and NDUFA8 and NDUFB2 and NDUFV3 and NDUFAB1 and MT-ND1 and MT-ND5 and NDUFV2) or (NDUFB9 and NDUFS2 and NDUFS1 and NDUFA6 and NDUFA12 and NDUFB3 and NDUFB4 and NDUFS6 and NDUFC2 and NDUFA3 and NDUFS7 and NDUFA1 and NDUFS8 and NDUFC1 and NDUFA10 and NDUFS5 and MT-ND3 and NDUFB10 and NDUFS3 and TUSC3 and MT-ND6 and NDUFB6 and MT-ND4L and NDUFB1 and NDUFA7 and NDUFV1 and NDUFA5 and MT-ND4 and COXFA4 and NDUFA13 and NDUFB8 and NDUFA9 and NDUFB5 and NDUFA11 and NDUFS4 and NDUFB7 and MT-ND2 and NDUFA2 and NDUFA8 and NDUFB2 and NDUFAB1 and MT-ND1 and NDUFV3 and NDUFV2 and MT-ND5) or (NDUFB9 and NDUFS2 and NDUFS1 and NDUFA12 and NDUFA6 and NDUFB3 and NDUFB4 and NDUFS6 and NDUFA3 and NDUFC2 and NDUFA1 and NDUFS7 and NDUFS8 and NDUFC1 and NDUFV3 and NDUFA10 and NDUFS5 and NDUFB10 and MT-ND3 and NDUFS3 and TUSC3 and MT-ND6 and MT-ND4L and NDUFB6 and NDUFB1 and NDUFA7 and NDUFV1 and NDUFA5 and MT-ND4 and COXFA4 and NDUFA13 and NDUFB8 and NDUFA9 and NDUFA11 and NDUFB5 and NDUFS4 and NDUFB7 and MT-ND2 and NDUFA2 and NDUFA8 and NDUFB2 and NDUFAB1 and MT-ND1 and MT-ND5 and NDUFV2) or (NDUFB9 and NDUFS2 and NDUFS1 and NDUFA12 and NDUFA6 and NDUFB3 and NDUFB4 and NDUFS6 and NDUFA3 and NDUFC2 and NDUFS7 and NDUFA1 and NDUFS8 and NDUFB6 and NDUFC1 and NDUFV3 and NDUFA10 and NDUFS5 and MT-ND3 and NDUFB10 and NDUFS3 and TUSC3 and MT-ND6 and MT-ND4L and NDUFB1 and NDUFA7 and NDUFV1 and NDUFA5 and MT-ND4 and COXFA4 and NDUFA13 and NDUFB8 and NDUFA9 and NDUFA11 and NDUFB5 and NDUFS4 and NDUFB7 and MT-ND2 and NDUFA2 and NDUFA8 and NDUFB2 and MT-ND1 and NDUFAB1 and NDUFV2 and MT-ND5) or (NDUFB9 and NDUFS2 and NDUFS1 and NDUFA6 and NDUFA12 and NDUFB3 and NDUFB4 and NDUFS6 and NDUFC2 and NDUFA3 and NDUFA1 and NDUFS7 and NDUFS8 and TUSC3 and NDUFC1 and NDUFA10 and NDUFS5 and MT-ND3 and NDUFB10 and NDUFS3 and MT-ND6 and NDUFB6 and MT-ND4L and NDUFB1 and NDUFA7 and NDUFV1 and NDUFA5 and MT-ND4 and COXFA4 and NDUFA13 and NDUFB8 and NDUFA9 and NDUFB5 and NDUFA11 and NDUFS4 and NDUFB7 and MT-ND2 and NDUFA2 and NDUFA8 and NDUFB2 and MT-ND1 and NDUFV3 and NDUFAB1 and MT-ND5 and NDUFV2) or (NDUFB9 and NDUFS2 and NDUFS1 and NDUFA6 and NDUFA12 and NDUFB3 and NDUFB4 and NDUFS6 and NDUFC2 and NDUFA3 and NDUFS7 and NDUFA1 and NDUFS8 and TUSC3 and NDUFB6 and NDUFC1 and NDUFV3 and NDUFA10 and NDUFS5 and MT-ND3 and NDUFB10 and NDUFS3 and MT-ND6 and MT-ND4L and NDUFB1 and NDUFA7 and NDUFA5 and NDUFV1 and MT-ND4 and COXFA4 and NDUFA13 and NDUFB8 and NDUFA9 and NDUFB5 and NDUFA11 and NDUFS4 and NDUFB7 and MT-ND2 and NDUFA2 and NDUFA8 and NDUFB2 and NDUFAB1 and MT-ND1 and MT-ND5 and NDUFV2 and NDUFB11) | -
Agland_Htm | Agland_h [compartment i] → Agland_h [mitochondrion] | several | - | SLC25A14 or UCP3 or UCP3 or UCP2 or SLC25A14 or UCP1 or SLC25A27 | -
Agland_q10h2tc | Agland_q10h2 [mitochondrion] ⇌ Agland_q10h2 [cytosol] | several | - | - | -
Agland_Q10H2e | Agland_q10h2 [cytosol] ⇌ Agland_q10h2 [extracellular space] | several | - | - | -
Agland_r1455 | Agland_h [cytosol] + Agland_phe_L [cytosol] → Agland_h [mitochondrion] + Agland_phe_L [mitochondrion] | several | - | - | -
Agland_r1456 | Agland_h [cytosol] + Agland_phe_L [mitochondrion] → Agland_h [mitochondrion] + Agland_phe_L [cytosol] | several | - | - | -
Agland_r1548 | Agland_gly [extracellular space] + Agland_phe_L [cytosol] ⇌ Agland_gly [cytosol] + Agland_phe_L [extracellular space] | several | - | SLC7A5 | -
Agland_GLYtp | Agland_gly [cytosol] ⇌ Agland_gly [compartment x] | several | - | - | -
Agland_GLYVESSEC | Agland_h2o [cytosol] + Agland_atp [cytosol] + Agland_gly [cytosol] → Agland_h [cytosol] + Agland_adp [cytosol] + Agland_pi [cytosol] + Agland_gly [extracellular space] | several | - | SLC32A1 | -
Agland_r1547 | Agland_gly [extracellular space] + Agland_trp_L [cytosol] ⇌ Agland_gly [cytosol] + Agland_trp_L [extracellular space] | several | - | SLC7A5 | -
Agland_r1549 | Agland_gly [extracellular space] + Agland_tyr_L [cytosol] ⇌ Agland_gly [cytosol] + Agland_tyr_L [extracellular space] | several | - | SLC7A5 | -
Agland_GLYt2r | Agland_h [extracellular space] + Agland_gly [extracellular space] ⇌ Agland_h [cytosol] + Agland_gly [cytosol] | several | - | SLC36A2 or SLC36A1 | -
Agland_r2385 | Agland_h [cytosol] + Agland_akg [mitochondrion] + Agland_icit [cytosol] → Agland_h [mitochondrion] + Agland_akg [cytosol] + Agland_icit [mitochondrion] | several | - | SLC25A1 | -
Agland_r2376 | Agland_icit [mitochondrion] + Agland_oxa [cytosol] ⇌ Agland_icit [cytosol] + Agland_oxa [mitochondrion] | several | - | SLC25A1 | -
Agland_HMR_6986 | Agland_icit [cytosol] ⇌ Agland_icit [compartment x] | several | - | - | -
Agland_r2374 | Agland_cit [mitochondrion] + Agland_oxa [cytosol] ⇌ Agland_cit [cytosol] + Agland_oxa [mitochondrion] | several | - | SLC25A1 | -
Agland_r0915 | Agland_cit [cytosol] + Agland_succ [mitochondrion] ⇌ Agland_cit [mitochondrion] + Agland_succ [cytosol] | several | - | SLC25A1 | -
Agland_r0821 | Agland_fum [cytosol] + Agland_succ [mitochondrion] ⇌ Agland_succ [cytosol] + Agland_fum [mitochondrion] | several | - | SLC25A10 | -
Agland_FUMtm | Agland_pi [mitochondrion] + Agland_fum [cytosol] ⇌ Agland_pi [cytosol] + Agland_fum [mitochondrion] | several | - | SLC25A10 | -
Agland_MALtm | Agland_pi [mitochondrion] + Agland_mal_L [cytosol] ⇌ Agland_pi [cytosol] + Agland_mal_L [mitochondrion] | several | - | SLC25A10 | -
Agland_PIter | Agland_pi [endoplasmic reticulum] ⇌ Agland_pi [cytosol] | several | - | SLC37A4 | -
Agland_r2420 | Agland_pi [mitochondrion] + Agland_oxa [cytosol] ⇌ Agland_pi [cytosol] + Agland_oxa [mitochondrion] | several | - | SLC25A10 | -
Agland_PIt8 | 1.5 Agland_na1 [extracellular space] + Agland_pi [extracellular space] ⇌ Agland_pi [cytosol] + 1.5 Agland_na1 [cytosol] | several | - | SLC20A1 or SLC20A2 | -
Agland_ASCBt4 | Agland_na1 [extracellular space] + Agland_ascb_L [extracellular space] ⇌ Agland_na1 [cytosol] + Agland_ascb_L [cytosol] | several | - | SLC23A2 or SLC23A1 or SLC23A2 or SLC23A1 | -
Agland_ASCBt | Agland_ascb_L [extracellular space] ⇌ Agland_ascb_L [cytosol] | several | - | - | -
Agland_CAt7r | 3 Agland_na1 [extracellular space] + Agland_ca2 [cytosol] ⇌ 3 Agland_na1 [cytosol] + Agland_ca2 [extracellular space] | several | - | SLC8A3 or SLC8A3 or SLC8A3 or SLC8A1 or SLC8A3 or SLC8A3 or SLC8A2 or SLC8A3 | -
Agland_NCKt | 4 Agland_na1 [cytosol] + Agland_k [extracellular space] + Agland_ca2 [extracellular space] ⇌ 4 Agland_na1 [extracellular space] + Agland_k [cytosol] + Agland_ca2 [cytosol] | several | - | SLC24A4 or SLC24A3 or SLC24A1 or SLC24A4 or SLC24A2 or SLC24A4 | -
Agland_CAATPS | Agland_h2o [cytosol] + Agland_atp [cytosol] + Agland_ca2 [cytosol] → Agland_adp [cytosol] + Agland_pi [cytosol] + Agland_h [extracellular space] + Agland_ca2 [extracellular space] | several | - | ATP2B3 or ATP2B2 or ATP2B1 or ATP2B4 | -
Agland_CA2t | Agland_ca2 [extracellular space] ⇌ Agland_ca2 [cytosol] | several | - | - | -
Agland_RIBt2 | Agland_h [extracellular space] + Agland_rib_D [extracellular space] → Agland_h [cytosol] + Agland_rib_D [cytosol] | several | - | - | -
Agland_r2410 | Agland_h [cytosol] + Agland_lys_L [cytosol] + Agland_citr_L [mitochondrion] → Agland_h [mitochondrion] + Agland_lys_L [mitochondrion] + Agland_citr_L [cytosol] | several | - | SLC25A2 | -
Agland_CITRtm | Agland_citr_L [mitochondrion] ⇌ Agland_citr_L [cytosol] | several | - | SLC25A2 or SLC25A15 | -
Agland_r0817 | Agland_citr_L [cytosol] ⇌ Agland_citr_L [extracellular space] | several | - | SLC7A2 | -
Agland_r0946 | Agland_citr_L [cytosol] + Agland_orn [extracellular space] ⇌ Agland_orn [cytosol] + Agland_citr_L [extracellular space] | several | - | SLC7A9 | -
Agland_r1670 | Agland_his_L [cytosol] + Agland_orn [extracellular space] ⇌ Agland_orn [cytosol] + Agland_his_L [extracellular space] | several | - | SLC7A6 | -
Agland_r1665 | Agland_lys_L [extracellular space] + Agland_his_L [cytosol] ⇌ Agland_lys_L [cytosol] + Agland_his_L [extracellular space] | several | - | SLC7A6 | -
Agland_r1668 | Agland_arg_L [extracellular space] + Agland_his_L [cytosol] ⇌ Agland_arg_L [cytosol] + Agland_his_L [extracellular space] | several | - | SLC7A6 | -
Agland_ARGtD | Agland_arg_L [extracellular space] ⇌ Agland_arg_L [cytosol] | several | - | SLC7A1 or SLC7A2 or SLC7A3 | -

Subsystem: Transport